One subsystem of Generated by homology with MetaCyc database (JunGeng/Microbiota-D3), a genome-scale metabolic model of Edwardsiella tarda: 4 reactions and 6 genes.

- alpha-D-galactopyranose + ATP <-> ADP + alpha-D-galactose 1-phosphate + H+ in the system. galactokinase (EC 2.7.1.6), encoded by WP_005288863.1.
- UDP-alpha-D-glucose + alpha-D-galactose 1-phosphate <-> UDP-alpha-D-galactose + alpha-D-glucopyranose 1-phosphate in the system. galactose-1-phosphate uridylyltransferase;galactose 1-phosphate uridyl transferase;UDP-glucose:alpha-D-galactose-1-phosphate uridylyltransferase (EC 2.7.7.12), encoded by WP_005288860.1.
- UDP-alpha-D-glucose <-> UDP-alpha-D-galactose in the system. UDP-glucose 4-epimerase;UDP-galactose 4-epimerase;UDP-D-glucose/UDP-D-galactose 4-epimerase;UDP-glucose-4-epimerase (EC 5.1.3.2), encoded by WP_005284181.1 or galE.
- alpha-D-glucopyranose 1-phosphate + H+ + UTP <-> UDP-alpha-D-glucose + diphosphate in the system. UTP-glucose-1-phosphate uridylyltransferase;UTP--glucose-1-phosphate uridylyltransferase;UDP-glucose pyrophosphorylase;UTPmdashglucose-1-phosphate uridylyltransferase;UTP:glucose-1-phosphate uridylyltransferase;UDP-galactose/glucose pyrophosphorylase;UDP-D-glucose pyrophosphorylase (EC 2.7.7.64, 2.7.7.9), encoded by WP_005284178.1 or galU. PMID 16829585.

Subsystem: stachyose degradation